One subsystem of AGORA2 Klebsiella oxytoca KCTC 1686, a genome-scale metabolic model of Klebsiella oxytoca KCTC 1686, version 2.01: 218 reactions and 101 genes.
Reactions are grouped by the subsystem they have in other AGORA2 strains.

- ATP + H2O → ADP + H+ + phosphate in the cytoplasm. Demand for ATP, Cytosolic, no gene assigned.
- → DNA replication in the cytoplasm. DNA replication, encoded by unknown gene and g.23273.CDS.3850 and g.23273.CDS.2081 and unknown genes and g.23273.CDS.2822 and unknown gene and g.23273.CDS.1763 and g.23273.CDS.1718 and g.23273.CDS.1201 and g.23273.CDS.2378 and g.23273.CDS.741 and g.23273.CDS.5424 and g.23273.CDS.1828 and unknown gene and (g.23273.CDS.5067 or g.23273.CDS.1673) and unknown gene and g.23273.CDS.1107 and g.23273.CDS.3334 and g.23273.CDS.736 and g.23273.CDS.915 and unknown genes.
- → Protein biosynthesis in the cytoplasm. Protein biosynthesis, encoded by g.23273.CDS.2797 and g.23273.CDS.195 and g.23273.CDS.4211 and g.23273.CDS.974 and g.23273.CDS.1675 and g.23273.CDS.648 and g.23273.CDS.4808 and g.23273.CDS.594 and g.23273.CDS.167 and g.23273.CDS.934 and g.23273.CDS.15 and g.23273.CDS.1836 and unknown gene and g.23273.CDS.585 and g.23273.CDS.697 and g.23273.CDS.4550 and g.23273.CDS.465 and g.23273.CDS.734 and g.23273.CDS.778 and g.23273.CDS.4920 and g.23273.CDS.34 and g.23273.CDS.232 and g.23273.CDS.1240 and g.23273.CDS.878 and g.23273.CDS.1161 and g.23273.CDS.1971 and (g.23273.CDS.2326 or g.23273.CDS.1876) and g.23273.CDS.464 and g.23273.CDS.1251 and g.23273.CDS.604 and unknown gene and g.23273.CDS.3482 and g.23273.CDS.276 and g.23273.CDS.339 and g.23273.CDS.344 and unknown gene and g.23273.CDS.175 and g.23273.CDS.332 and g.23273.CDS.2966 and g.23273.CDS.5028 and g.23273.CDS.410 and g.23273.CDS.4060 and g.23273.CDS.131 and g.23273.CDS.398 and g.23273.CDS.2311 and g.23273.CDS.1810 and g.23273.CDS.3838 and g.23273.CDS.1149 and g.23273.CDS.2201 and g.23273.CDS.4973 and g.23273.CDS.3727 and g.23273.CDS.4888 and unknown gene and g.23273.CDS.498 and g.23273.CDS.1382 and g.23273.CDS.914 and g.23273.CDS.450 and g.23273.CDS.114 and g.23273.CDS.186 and g.23273.CDS.83 and g.23273.CDS.2098 and g.23273.CDS.5502 and g.23273.CDS.1717 and g.23273.CDS.4255 and g.23273.CDS.22 and g.23273.CDS.1427 and unknown gene and (g.23273.CDS.456 or g.23273.CDS.2426) and g.23273.CDS.139 and g.23273.CDS.691 and unknown gene and (g.23273.CDS.2121 or g.23273.CDS.601) and g.23273.CDS.226 and g.23273.CDS.1068 and g.23273.CDS.342 and g.23273.CDS.5108 and (g.23273.CDS.501 or g.23273.CDS.1646).
- → RNA transcription in the cytoplasm. RNA transcription, encoded by g.23273.CDS.1998 and g.23273.CDS.1563 and g.23273.CDS.1601 and g.23273.CDS.1363 and unknown gene and g.23273.CDS.669 and unknown gene and g.23273.CDS.5077 and g.23273.CDS.738 and unknown gene and g.23273.CDS.894 and g.23273.CDS.407 and g.23273.CDS.971.
Boundary reactions, cytoplasm, leaves the system: 4-Hydroxy-benzyl alcohol; 5-deoxyribose; 5-Methylthio-D-ribose; S-Adenosyl-4-methylthio-2-oxobutanoate; Hydroquinone; Biotin; 5-Deoxyadenosine; L-homocysteine; KDO(2)-lipid IV(A) with laurate.
Boundary reactions, cytoplasm, both ways: 4,5-dihydroxy-2,3-pentanedione; Produced biomass; Sulfur.
Boundary reactions, extracellular, both ways: (S)-propane-1,2-diol; 1,5-Diaminopentane; meso-2,6-Diaminoheptanedioate; 2-Dehydro-3-deoxy-D-gluconate; 2-Hydroxyphenylacetate; (3,4-dihydroxyphenyl)acetate; L-dopa; 3-Hydroxyphenylacetate; 3-methyl-2-oxopentanoate; 4-Aminobenzoate; (4-hydroxyphenyl)acetaldehyde; 5-Fluorouracil; 5-hydroxy-L-tryptophan; 5-Methylthioadenosine; L-cysteate(1-); Acetate; Acetaldehyde; N-acetyl-D-glucosamine; (R)-Acetoin; Adenosine; Adenosylcobalamin; 2-Oxoglutarate; D-alanine; L-alanine; L-alanyl-L-aspartate; L-alanyl-L-glutamine; L-alanyl-L-glutamate; L-alanylglycine; L-alanyl-L-histidine; L-alanyl-L-leucine; L-alanyl-L-threonine; Allantoin; D-Arabinose; L-arabinose; Arbutin; L-arginine; L-aspartate; Butyrate; butanesulfonate; calcium(2+); Cob(I)alamin; Cob(II)alamin; Cadmium; cellobiose; L-cysteinylglycine; Choline; Citrate; Chloride; Carbon dioxide; Co2+; cytosine; Cu2+; Cyanate; Cytidine; 2-deoxyadenosine; Deoxycytidine; Gemcitabine; 2,2-Difluorodeoxyuridine; Deoxyguanosine; 2,3-dihydroxicinnamic acid; 3-(2,3-Dihydroxyphenyl)propanoate; Diacetyl; Deoxyinosine; Dopamine; 2-deoxy-D-ribose; Deoxyuridine; Ethanolamine; ethanesulfonate; Ethanol; 5-Fluorocytosine; Fe2+; Fe3+; Ferrichrome; Formate; D-Fructose; L-Fucose 1-phosphate; L-fucose; Fumarate; D-Glucose 6-phosphate; D-Galactose; D-Galactarate; D-Galactonate; galactitol; D-Galacturonate; D-Glucosamine; glycolaldehyde; D-glucose; D-gluconate; D-glucarate(2-); D-glucuronate; L-glutamine; L-glutamate; Glycine; Glycyl-L-asparagine; Glycyl-L-aspartate; glycine betaine; Glycerol; Glycerol 3-phosphate; Gly-Cys; Glycyl-L-glutamine; Glycyl-L-glutamate; Glycylleucine; Glycyl-L-methionine; Glycylphenylalanine; Glycylproline; Glycyl-L-tyrosine; Guanosine; Guanine; proton; Water; Hydrogen sulfide; Hexadecanoate (n-C16:0); hexanesulfonate; Hg2+; L-histidine; Hypoxanthine; L-isoleucine; Indole; myo-inositol; Inosine; Isethionic acid; potassium; D-lactate; L-lactate; Lactulose; Lactose; L-leucine; L-lysine; L-malate; Maltose; Maltohexaose; maltotriose; D-Mannose; D-Mannose 6-phosphate; mannotriose (beta-1,4); Melibiose; D-Methionine; L-methionine; L-methionyl-L-alanine; L-Methionine Sulfoxide; magnesium; Mn2+; D-Mannitol; 3-(n-Morpholino)Propanesulfonic Acid; methanesulfonate; Sodium; Ammonium; nickel; NMN; Nitrite.
Boundary reactions, extracellular, both ways: Nitrate; O2; octadecanoate (n-C18:0); Ornithine; oxalate(2-); Lead; L-phenylalanine; hydrogenphosphate; (R)-Pantothenate; Propionate; Diphosphate; Phenylpropanoate; L-proline; Putrescine; Pyridoxamine; Pyridoxal; Pyridoxine; R406; R788 (Fostamatinib); Raffinose; D-ribose; Riboflavin; L-Rhamnose; Salicin; D-glucitol; D-serine; L-serine; Siroheme; sulfate; Spermidine; Serotonin; Stachyose; Succinate; Sucrose; sulfoacetate; Taurine; Thiamin; Thymidine; Trehalose; L-tryptophan; Tryptamine; thiosulfate(2-); tetradecanoate (n-C14:0); L-tyrosine; uracil; Urea; Uridine; L-valine; Xanthine; xanthosine; aldehydo-D-xylose; Zinc.

Genes: g.23273.CDS.3850, g.23273.CDS.2081, g.23273.CDS.2822, g.23273.CDS.1763, g.23273.CDS.1718, g.23273.CDS.1201, g.23273.CDS.2378, g.23273.CDS.741, g.23273.CDS.5424, g.23273.CDS.1828, g.23273.CDS.5067, g.23273.CDS.1673, g.23273.CDS.1107, g.23273.CDS.3334, g.23273.CDS.736, g.23273.CDS.915, g.23273.CDS.2797, g.23273.CDS.195, g.23273.CDS.4211, g.23273.CDS.974, g.23273.CDS.1675, g.23273.CDS.648, g.23273.CDS.4808, g.23273.CDS.594, g.23273.CDS.167, g.23273.CDS.934, g.23273.CDS.15, g.23273.CDS.1836, g.23273.CDS.585, g.23273.CDS.697, g.23273.CDS.4550, g.23273.CDS.465, g.23273.CDS.734, g.23273.CDS.778, g.23273.CDS.4920, g.23273.CDS.34, g.23273.CDS.232, g.23273.CDS.1240, g.23273.CDS.878, g.23273.CDS.1161, g.23273.CDS.1971, g.23273.CDS.2326, g.23273.CDS.1876, g.23273.CDS.464, g.23273.CDS.1251, g.23273.CDS.604, g.23273.CDS.3482, g.23273.CDS.276, g.23273.CDS.339, g.23273.CDS.344, g.23273.CDS.175, g.23273.CDS.332, g.23273.CDS.2966, g.23273.CDS.5028, g.23273.CDS.410, g.23273.CDS.4060, g.23273.CDS.131, g.23273.CDS.398, g.23273.CDS.2311, g.23273.CDS.1810, g.23273.CDS.3838, g.23273.CDS.1149, g.23273.CDS.2201, g.23273.CDS.4973, g.23273.CDS.3727, g.23273.CDS.4888, g.23273.CDS.498, g.23273.CDS.1382, g.23273.CDS.914, g.23273.CDS.450, g.23273.CDS.114, g.23273.CDS.186, g.23273.CDS.83, g.23273.CDS.2098, g.23273.CDS.5502, g.23273.CDS.1717, g.23273.CDS.4255, g.23273.CDS.22, g.23273.CDS.1427, g.23273.CDS.456, g.23273.CDS.2426, g.23273.CDS.139, g.23273.CDS.691, g.23273.CDS.2121, g.23273.CDS.601, g.23273.CDS.226, g.23273.CDS.1068, g.23273.CDS.342, g.23273.CDS.5108, g.23273.CDS.501, g.23273.CDS.1646, g.23273.CDS.1998, g.23273.CDS.1563, g.23273.CDS.1601, g.23273.CDS.1363, g.23273.CDS.669, g.23273.CDS.5077, g.23273.CDS.738, g.23273.CDS.894, g.23273.CDS.407, g.23273.CDS.971

Subsystem: Exchange/demand reaction